# Phenylalanine, tyrosine and tryptophan biosynthesis - Rhizobium sp. ACO-34A
KEGG pathway rhia00400
Organism: Rhizobium sp. ACO-34A (Prokaryotes > Bacteria > Alphaproteobacteria > Rhizobium)
Derived from the reference map by orthology, which does not show that the pathway is active here.
Only part of this genome's gene assignments is listed here.
Class: Metabolism > Amino acid metabolism

[Reactions]
- Phosphoenolpyruvate + D-Erythrose 4-phosphate => 2-Dehydro-3-deoxy-D-arabino-heptonate 7-phosphate. Phosphoenolpyruvate + D-Erythrose 4-phosphate + H2O <=> 2-Dehydro-3-deoxy-D-arabino-heptonate 7-phosphate + Orthophosphate (R01826, EC 2.5.1.54). Catalysed by 3-deoxy-7-phosphoheptulonate synthase: ACO34A_12785.
- Phenylpyruvate <=> L-Phenylalanine. L-Phenylalanine + 2-Oxoglutarate <=> Phenylpyruvate + L-Glutamate (R00694, EC 2.6.1.1). Catalysed by aspartate aminotransferase: ACO34A_00610.
- 3-(4-Hydroxyphenyl)pyruvate <=> L-Tyrosine. L-Tyrosine + 2-Oxoglutarate <=> 3-(4-Hydroxyphenyl)pyruvate + L-Glutamate (R00734, EC 2.6.1.1). Catalysed by aspartate aminotransferase: ACO34A_00610.

[Modules complete in this genome]
- Shikimate pathway, phosphoenolpyruvate + erythrose-4P => chorismate (M00022)
